Cysteine and methionine metabolism in an organism or community that the file does not name
Subsystem of Model Exported from COBRA Toolbox (emilpaulitz/PCM), a genome-scale metabolic model of an organism or community that the file does not name. It holds 24 reactions and 36 genes.

1. ATP:L-aspartate 4-phosphotransferase, EC 2.7.2.4
   Adenosine 5-triphosphate + Aspartate -> Adenosine 5-diphosphate + Aspartyl-4-phosphate  (chloroplast)
   Genes: lcl_JAFBII010000014.1_prot_KAH7664027.1_1410 or lcl_JAFBII010000014.1_prot_KAH7664029.1_1412

2. L-Aspartate-4-semialdehyde:NADP+ oxidoreductase (phosphorylating), EC 1.2.1.11
   NADP+ + Orthophosphate + Aspartate 4-semialdehyde <-> NADPH + H+, proton + Aspartyl-4-phosphate  (chloroplast)
   Genes: IHE45_13G031000

3. L-Cysteine:2-oxoglutarate aminotransferase, EC 2.6.1.1
   alpha-Ketoglutarate, 2-Oxoglutarate + H+, proton + Cysteine <-> Glutamate + Mercaptopyruvate  (chloroplast)
   Genes: lcl_JAFBII010000008.1_prot_KAH7675023.1_1730

4. 3-Phosphoserine:2-oxoglutarate aminotransferase, EC 2.6.1.52
   alpha-Ketoglutarate, 2-Oxoglutarate + O-Phosphoserine <-> Glutamate + 3-Phosphohydroxypyruvate  (chloroplast)
   Genes: IHE45_19G064500

5. L-cysteate:2-oxoglutarate aminotransferase, EC 2.6.1.1
   alpha-Ketoglutarate, 2-Oxoglutarate + H+, proton + L-Cysteate <-> Glutamate + 3-Sulfopyruvate  (chloroplast)
   Genes: lcl_JAFBII010000004.1_prot_KAH7685716.1_946 or lcl_JAFBII010000004.1_prot_KAH7685717.1_945 or lcl_JAFBII010000008.1_prot_KAH7675023.1_1730

6. 3-sulfino-L-alanine:2-oxoglutarate aminotransferase, EC 2.6.1.1
   alpha-Ketoglutarate, 2-Oxoglutarate + H+, proton + 3-Sulfino-L-alanine <-> Glutamate + 3-Sulfinylpyruvate  (chloroplast)
   Genes: lcl_JAFBII010000004.1_prot_KAH7685716.1_946 or lcl_JAFBII010000004.1_prot_KAH7685717.1_945 or lcl_JAFBII010000008.1_prot_KAH7675023.1_1730

7. L-cysteine:2-oxoglutarate aminotransferase, EC 2.6.1.1
   alpha-Ketoglutarate, 2-Oxoglutarate + H+, proton + Cysteine <-> Glutamate + Mercaptopyruvate  (chloroplast)
   Genes: lcl_JAFBII010000004.1_prot_KAH7685716.1_946 or lcl_JAFBII010000004.1_prot_KAH7685717.1_945 or lcl_JAFBII010000008.1_prot_KAH7675023.1_1730

8. 3-Phospho-D-glycerate:NAD+ 2-oxidoreductase, EC 1.1.1.95
   NAD+ + 3-Phosphoglycerate <-> NADH + H+, proton + 3-Phosphohydroxypyruvate  (chloroplast)
   Genes: IHE45_08G071400 or IHE45_08G099800 or IHE45_16G045400 or lcl_JAFBII010000003.1_prot_KAH7688172.1_235 or lcl_JAFBII010000008.1_prot_KAH7674411.1_1118 or lcl_JAFBII010000008.1_prot_KAH7674849.1_1556

9. L-Homoserine:NAD+ oxidoreductase, EC 1.1.1.3
   NAD+ + Homoserine <-> NADH + H+, proton + Aspartate 4-semialdehyde  (chloroplast)
   Genes: IHE45_03G097800

10. L-homoserine:NADP+ oxidoreductase, EC 1.1.1.3
   NADP+ + Homoserine <-> NADPH + H+, proton + Aspartate 4-semialdehyde  (chloroplast)
   Genes: IHE45_03G097800

11. O-phospho-L-serine:hydrogen-sulfide 2-amino-2-carboxyethyltransferase, EC 2.5.1.47
   H+, proton + Hydrosulfide + O-Phosphoserine -> Orthophosphate + Cysteine  (chloroplast)
   Genes: IHE45_08G029400 or IHE45_19G129500 or lcl_JAFBII010000008.1_prot_KAH7673773.1_480 or lcl_JAFBII010000008.1_prot_KAH7673774.1_481 or lcl_JAFBII010000008.1_prot_KAH7673775.1_482 or lcl_JAFBII010000008.1_prot_KAH7673776.1_483 or lcl_JAFBII010000008.1_prot_KAH7673777.1_484

12. CTH synthase, EC 2.5.1.48
   Cysteine + O-Phosphohomoserine -> Orthophosphate + Cystathionine  (chloroplast)

13. L-serine hydro-lyase (adding homocysteine; L-cystathionine-forming), EC 4.2.1.22
   Serine + Homocysteine <-> H2O, water + Cystathionine  (chloroplast)
   Genes: lcl_JAFBII010000008.1_prot_KAH7673773.1_480 or lcl_JAFBII010000008.1_prot_KAH7673774.1_481 or lcl_JAFBII010000008.1_prot_KAH7673775.1_482 or lcl_JAFBII010000008.1_prot_KAH7673776.1_483 or lcl_JAFBII010000008.1_prot_KAH7673777.1_484 or lcl_JAFBII010000008.1_prot_KAH7673882.1_589
   Note: Evidence and GPR from Uniprot or BRENDA

14. methylthioadenosine methylthioribohydrolase, EC 3.2.2.16, 3.2.2.9
   H2O, water + 5'-Methylthioadenosine -> Adenine + 5-Methylthio-D-ribose  (chloroplast)
   Genes: Potri.004G167200 or Potri.019G050200
   Note: Evidence and GPR from Uniprot or BRENDA

15. ATP:S5-methyl-5-thio-D-ribose 1-phosphotransferase, EC 2.7.1.100
   Adenosine 5-triphosphate + H+, proton + 5-Methylthio-D-ribose -> Adenosine 5-diphosphate + S-Methyl-5-thio-D-ribose 1-phosphate  (chloroplast)
   Genes: Potri.009G094800 or Potri.001G299700
   Note: Evidence and GPR from Uniprot or BRENDA

16. 2-hydroxy-5-(methylthio)-3-oxopent-1-enyl phosphate phosphohydrolase, EC 3.1.3.77, 3.1.3.87
   H2O, water + 2-Hydroxy-3-keto-5-methylthiopentenyl-1-phosphate -> Orthophosphate + 2 H+, proton + 1,2-Dihydroxy-5-(methylthio)pent-1-en-3-one  (chloroplast)
   Genes: Potri.011G118132 or Potri.011G118066 or Potri.001G399000
   Note: Evidence and GPR from Uniprot or BRENDA

17. succinyl-CoA:L-homoserine O-succinyltransferase, EC 2.3.1.46
   Homoserine + Succinyl-CoA <-> CoA + 4 H+, proton + O-Succinyl-L-homoserine  (chloroplast)
   Genes: unknown gene

18. S-adenosyl-L-homocysteine hydrolase, EC 3.13.2.1
   H2O, water + Adenosylhomocysteine -> Homocysteine + Adenosine  (chloroplast)
   Genes: Potri.001G320500 or Potri.017G059400
   Note: Evidence and GPR from Uniprot or BRENDA

19. 5-Methyltetrahydropteroyltri-L-glutamate:L-homocysteine S-methyltransferase, EC 2.1.1.14
   Homocysteine + 5-Methyltetrahydropteroyltri-L-glutamate -> L-Methionine + Tetrahydropteroyltri-L-glutamate  (chloroplast)
   Genes: lcl_JAFBII010000008.1_prot_KAH7675250.1_1957 or lcl_JAFBII010000015.1_prot_KAH7661580.1_1026

20. cysteine racemase, EC 5.1.1.10
   Cysteine -> D-Cysteine  (chloroplast)
   Genes: unknown gene
   Note: Evidence and GPR from Uniprot or BRENDA

21. O3-acetyl-L-serine:hydrogen-sulfide 2-amino-2-carboxyethyltransferase;, EC 2.5.1.47
   Hydrosulfide + O-Acetyl-L-serine -> Acetate + Cysteine  (chloroplast)
   Genes: IHE45_08G029400 or IHE45_19G129500 or lcl_JAFBII010000008.1_prot_KAH7673773.1_480 or lcl_JAFBII010000008.1_prot_KAH7673774.1_481 or lcl_JAFBII010000008.1_prot_KAH7673775.1_482 or lcl_JAFBII010000008.1_prot_KAH7673776.1_483 or lcl_JAFBII010000008.1_prot_KAH7673777.1_484

22. H-Ser kinase, EC 2.7.1.39
   Adenosine 5-triphosphate + Homoserine -> Adenosine 5-diphosphate + H+, proton + O-Phosphohomoserine  (chloroplast)
   Genes: IHE45_11G070900

23. S-methyl-5-thio-D-ribulose-1-phosphate hydro-lyase, EC 4.2.1.109
   S-Methyl-5-thio-D-ribulose 1-phosphate -> H2O, water + 2,3-Diketo-5-methylthiopentyl-1-phosphate  (chloroplast)
   Genes: KAF6260595.1 or KAF8058093.1
   Note: Evidence and GPR from Uniprot or BRENDA

24. 2,3-diketo-5-methylthiopentyl-1-phosphate keto---enol-isomerase, EC 3.1.3.77, 5.3.2.5
   2,3-Diketo-5-methylthiopentyl-1-phosphate -> 2-Hydroxy-3-keto-5-methylthiopentenyl-1-phosphate  (chloroplast)
   Genes: Potri.011G118132 or Potri.011G118066 or Potri.001G399000
   Note: Evidence and GPR from Uniprot or BRENDA

Genes: lcl_JAFBII010000014.1_prot_KAH7664027.1_1410, lcl_JAFBII010000014.1_prot_KAH7664029.1_1412, lcl_JAFBII010000008.1_prot_KAH7675023.1_1730, IHE45_08G029400, IHE45_19G129500, lcl_JAFBII010000008.1_prot_KAH7673773.1_480, lcl_JAFBII010000008.1_prot_KAH7673774.1_481, lcl_JAFBII010000008.1_prot_KAH7673775.1_482, lcl_JAFBII010000008.1_prot_KAH7673776.1_483, lcl_JAFBII010000008.1_prot_KAH7673777.1_484, IHE45_08G071400, IHE45_08G099800, IHE45_16G045400, lcl_JAFBII010000003.1_prot_KAH7688172.1_235, lcl_JAFBII010000008.1_prot_KAH7674411.1_1118, lcl_JAFBII010000008.1_prot_KAH7674849.1_1556, IHE45_03G097800, IHE45_13G031000, IHE45_19G064500, lcl_JAFBII010000008.1_prot_KAH7675250.1_1957, lcl_JAFBII010000015.1_prot_KAH7661580.1_1026, IHE45_11G070900, lcl_JAFBII010000004.1_prot_KAH7685716.1_946, lcl_JAFBII010000004.1_prot_KAH7685717.1_945, lcl_JAFBII010000008.1_prot_KAH7673882.1_589, KAF6260595.1, KAF8058093.1, Potri.004G167200, Potri.019G050200, Potri.011G118132, Potri.011G118066, Potri.001G399000, Potri.009G094800, Potri.001G299700, Potri.001G320500, Potri.017G059400